One subsystem of Gut microbiome atlas model msp_0096, a genome-scale metabolic model of Bacteroides sp. CAG:443 (metagenomic species pangenome msp_0096): 19 reactions.
The model file names no subsystems; reactions are grouped by the subsystem or pathway that their identifiers have in BiGG, VMH, KEGG or MetaCyc, so a group may be only a fragment of its pathway.

1. sn-Glycerol-3-phosphate:NAD+ 2-oxidoreductase, EC 1.1.1.8, 1.1.1.94, 1.1.1.261
   NADH + H+ + Glycerone-phosphate => NAD + Glycerol-3-phosphate  (cytosol)

2. CTP:sn-glycerol-3-phosphate cytidylyltransferase, EC 2.7.7.39
   CTP + Glycerol-3-phosphate <=> PPi + CDPglycerol  (cytosol)

3. CDPdiacylglycerol:sn-glycerol-3-phosphate 3-phosphatidyltransferase, EC 2.7.8.5
   Glycerol-3-phosphate + CDP-diacylglycerol => CMP + Phosphatidylglycerophosphate  (cytosol)

4. Phosphatidylglycerophosphate phosphohydrolase, EC 3.1.3.27
   H2O + Phosphatidylglycerophosphate => Phosphate + H+ + Phosphatidylglycerol  (cytosol)

5. cardiolipin synthase, EC 2.7.8.-
   2 Phosphatidylglycerol <=> Glycerol + Cardiolipin  (cytosol)

6. sn-Glycerol-3-phosphate:NADP+ 2-oxidoreductase, EC 1.1.1.261, 1.1.1.94
   NADPH + H+ + Glycerone-phosphate => NADP + Glycerol-3-phosphate  (cytosol)

7. Acetylcholine aectylhydrolase, EC 3.1.1.7
   H2O + Acetylcholine => Acetate + H+ + Choline  (cytosol)

8. sn-Glycero-3-phosphocholine glycerophosphohydrolase, EC 3.1.4.2, 3.1.4.46
   H2O + Glycerophosphocholine => Glycerol-3-phosphate + Choline  (cytosol)

9. sn-Glycero-3-phosphoethanolamine glycerophosphohydrolase, EC 3.1.4.2, 3.1.4.46
   H2O + Glycerophosphoethanolamine => Glycerol-3-phosphate + Aminoethanol  (cytosol)

10. Ethanolamine ammonia-lyase, EC 4.3.1.7
   Aminoethanol => NH3 + Acetaldehyde  (cytosol)

11. CTP:choline-phosphate cytidylyltransferase, EC 2.7.7.15
   CTP + Phosphocholine <=> PPi + CDPcholine  (cytosol)

12. CTP:phosphatidate cytidyltransferase, EC 2.7.7.41
   CTP + 1,2-diacyl-sn-glycerol 3-phosphate <=> PPi + CDP-diacylglycerol  (cytosol)

13. Phsophatidyl-L-serine carboxy-lyase, EC 4.1.1.65
   H+ + ps_BS => CO2 + Phosphatidylethanolamine  (cytosol)

14. S-Adenosyl-L-methionine:phosphatidylethanolamine N-methyltransferase, EC 2.1.1.17
   S-Adenosyl-L-methionine + Phosphatidylethanolamine => S-Adenosyl-homocysteine + H+ + Phosphatidyl-N-methylethanolamine  (cytosol)

15. S-Adenosyl-L-methionine:phosphodimethylethanolamine, EC 2.1.1.103
   S-Adenosyl-homocysteine + H+ + Phosphocholine => S-Adenosyl-L-methionine + Phosphodimethylethanolamine  (cytosol)

16. S-Adenosyl-L-methionine:ethanolamine-phosphate N-methyltransferase, EC 2.1.1.103
   S-Adenosyl-L-methionine + Phosphoethanolamine => S-Adenosyl-homocysteine + H+ + N-Methylethanolamine phosphate  (cytosol)

17. S-Adenosyl-L-methionine:phosphatidyl-N-methylethanolamine, EC 2.1.1.71
   S-Adenosyl-homocysteine + H+ + Lecithin => S-Adenosyl-L-methionine + Phosphatidyl-N-dimethylethanolamine  (cytosol)

18. S-Adenosyl-L-methionine:methylethanolamine phosphate, EC 2.1.1.103
   S-Adenosyl-L-methionine + N-Methylethanolamine phosphate => S-Adenosyl-homocysteine + H+ + Phosphodimethylethanolamine  (cytosol)

19. S-Adenosyl-L-methionine:phosphatidyl-N-methylethanolamine, EC 2.1.1.71
   S-Adenosyl-L-methionine + Phosphatidyl-N-methylethanolamine <=> S-Adenosyl-homocysteine + Phosphatidyl-N-dimethylethanolamine  (cytosol)

Subsystem: Glycerophospholipid metabolism